Ubiquinone and other terpenoid-quinone biosynthesis in Campylobacter jejuni subsp jejuni PT14
Subsystem of AGORA2 Campylobacter jejuni subsp jejuni PT14, a genome-scale metabolic model of Campylobacter jejuni subsp jejuni PT14, version 2.01. It holds 19 reactions and 8 genes.

1. S-adenosylmethione:2-demthylmenaquinone methyltransferase (menaquinone 8)
   2-Demethylmenaquinone 8 + S-Adenosyl-L-methionine ⇌ S-Adenosyl-L-homocysteine + proton + Menaquinone 8  (cytosol)
   Genes: 1201032.3.311.peg

2. Chorismate dehydratase
   chorismate → 3-[(1-Carboxyvinyl)oxy]benzoate + Water  (cytosol)
   Genes: 1201032.3.1245.peg

3. Aminodeoxyfutalosine synthase
   3-[(1-Carboxyvinyl)oxy]benzoate + S-Adenosyl-L-methionine + Water → 6-Amino-6-deoxyfutalosine + Bicarbonate + L-methionine  (cytosol)
   Genes: 1201032.3.1324.peg

4. Aminodeoxyfutalosine deaminase
   6-Amino-6-deoxyfutalosine + Water → Futalosinate + Ammonium  (cytosol)
   Genes: 1201032.3.112.peg

5. Futalosine hydrolase
   Futalosinate + Water → Dehypoxanthine futalosinate + Hypoxanthine  (cytosol)
   Genes: 1201032.3.112.peg

6. Dehypoxanthine futalosine:S-adenosyl-L-methionine oxidoreductase (cyclizing)
   S-Adenosyl-L-methionine + Dehypoxanthine futalosinate → Cyclic dehypoxanthine futalosine + 5-Deoxyadenosine + proton + L-methionine  (cytosol)
   Genes: 1201032.3.448.peg

7. 1,4-dihydroxy-6-naphthoate synthase (predicted reaction)
   Cyclic dehypoxanthine futalosine → 1,4-dihydroxy-6-naphthoate + D-Glyceraldehyde  (cytosol)
   Genes: 1201032.3.1608.peg

8. 1,4-dihydroxy-6-naphthoate octaprenyltransferase (predicted reaction)
   1,4-dihydroxy-6-naphthoate + proton + all-trans-Octaprenyl diphosphate → 2-Demethylmenaquinol 8 + Carbon dioxide + Diphosphate  (cytosol)
   Genes: 1201032.3.159.peg or 1201032.3.529.peg

9. S-adenosylmethione:2-demthylmenaquinole methyltransferase (menaquinone 8), EC 2.1.1.163
   2-Demethylmenaquinol 8 + S-Adenosyl-L-methionine → S-Adenosyl-L-homocysteine + proton + Menaquinol 8  (cytosol)

10. Aminodeoxyfutalosine nucleosidase
   6-Amino-6-deoxyfutalosine + Water → Adenine + Dehypoxanthine futalosinate + proton  (cytosol)
   Genes: 1201032.3.112.peg

11. Chorismate pyruvate lyase, EC 4.1.3.40
   chorismate → 4-hydroxybenzoate + Pyruvate  (cytosol)

12. Hydroxybenzoate octaprenyltransferase, EC 2.5.1.39
   4-hydroxybenzoate + all-trans-Octaprenyl diphosphate → 3-Octaprenyl-4-hydroxybenzoate + Diphosphate  (cytosol)

13. Octaprenyl-hydroxybenzoate decarboxylase, EC 4.1.1.-
   3-Octaprenyl-4-hydroxybenzoate + proton → 2-Octaprenylphenol + Carbon dioxide  (cytosol)

14. 2-Octaprenylphenol hydroxylase (anaerobic)
   2-Octaprenylphenol + 2 ATP + 3 Water + Nicotinamide adenine dinucleotide → 2-Octaprenyl-6-hydroxyphenol + 2 ADP + 3 proton + Nicotinamide adenine dinucleotide - reduced + 2 hydrogenphosphate  (cytosol)

15. 2-octaprenyl-6-hydroxyphenol methylase, EC 2.1.1.222, 2.1.1.64
   2-Octaprenyl-6-hydroxyphenol + S-Adenosyl-L-methionine → 2-Octaprenyl-6-methoxyphenol + S-Adenosyl-L-homocysteine + proton  (cytosol)

16. 2-octaprenyl-6-methoxyphenol hydroxylase (anaerobic), EC 1.14.13.-
   2-Octaprenyl-6-methoxyphenol + 2 ATP + 3 Water + Nicotinamide adenine dinucleotide → 2-Octaprenyl-6-methoxy-1,4-benzoquinol + 2 ADP + 3 proton + Nicotinamide adenine dinucleotide - reduced + 2 hydrogenphosphate  (cytosol)

17. 2-Octaprenyl-6-methoxy-benzoquinol methylase, EC 2.1.1.201
   2-Octaprenyl-6-methoxy-1,4-benzoquinol + S-Adenosyl-L-methionine → 2-Octaprenyl-3-methyl-6-methoxy- 1,4-benzoquinol + S-Adenosyl-L-homocysteine + proton  (cytosol)

18. 2-Octaprenyl-3-methyl-6-methoxy-1,4-benzoquinol hydroxylase (anaerobic), EC 1.14.13.-
   2-Octaprenyl-3-methyl-6-methoxy- 1,4-benzoquinol + 2 ATP + 3 Water + Nicotinamide adenine dinucleotide → 2-Octaprenyl-3-methyl-5-hydroxy-6-methoxy-1,4-benzoquinol + 2 ADP + 3 proton + Nicotinamide adenine dinucleotide - reduced + 2 hydrogenphosphate  (cytosol)

19. 3-Dimethylubiquinonol 3-methyltransferase, EC 2.1.1.64
   2-Octaprenyl-3-methyl-5-hydroxy-6-methoxy-1,4-benzoquinol + S-Adenosyl-L-methionine → S-Adenosyl-L-homocysteine + proton + Ubiquinol-8  (cytosol)

Genes: 1201032.3.112.peg, 1201032.3.1324.peg, 1201032.3.311.peg, 1201032.3.1245.peg, 1201032.3.159.peg, 1201032.3.529.peg, 1201032.3.1608.peg, 1201032.3.448.peg